filtered-Reactions.tbl (DriesClose/Validation-PaRMMoSaHN): UDP-N-acetyl-D-glucosamine biosynthesis I
Organism: an organism or community that the file does not name
8 reactions and 3 genes.

1. UTP:N-acetyl-alpha-D-glucosamine-1-phosphate uridylyltransferase (rxn00293_c0), EC 2.7.7.23
   UTP + N-Acetyl-D-glucosamine1-phosphate <-> PPi + UDP-N-acetylglucosamine  (cytosol)

2. D-glucose-6-phosphate aldose-ketose-isomerase (rxn00558_c0), EC 5.3.1.9
   D-glucose-6-phosphate <-> D-fructose-6-phosphate  (cytosol)
   Genes: BCPNCO_13750
   KEGG R00771; MetaNetX MNXR106678

3. L-glutamine:D-fructose-6-phosphate isomerase (deaminating) (rxn00555_c0), EC 2.6.1.16, 5.3.1.19
   L-Glutamine + D-fructose-6-phosphate <-> L-Glutamate + D-Glucosamine phosphate  (cytosol)
   Genes: BCPNCO_00925
   KEGG R00768; MetaNetX MNXR106675

4. L-glutamine:D-fructose-6-phosphate isomerase (deaminating) (rxn15064_c0), EC 2.6.1.16, 5.3.1.19
   L-Glutamine + 6-O-phosphonato-beta-D-fructofuranose <-> L-Glutamate + D-Glucosamine phosphate  (cytosol)
   Genes: BCPNCO_00925

5. D-Glucosamine 1-phosphate 1,6-phosphomutase (rxn01485_c0), EC 5.4.2.10
   D-Glucosamine1-phosphate <-> D-Glucosamine phosphate  (cytosol)
   Genes: BCPNCO_02660
   KEGG R02060; MetaNetX MNXR102526

6. beta-D-Glucose 6-phosphate ketol-isomerase (rxn02380_c0), EC 5.3.1.9
   beta-D-Glucose 6-phosphate <-> D-fructose-6-phosphate  (cytosol)
   Genes: BCPNCO_13750

7. alpha-D-Glucose 6-phosphate ketol-isomerase (rxn01977_c0), EC 5.3.1.9
   D-glucose-6-phosphate <-> beta-D-Glucose 6-phosphate  (cytosol)
   Genes: BCPNCO_13750

8. alpha-D-Glucose 6-phosphate ketol-isomerase (rxn15364_c0), EC 5.3.1.9
   6-O-phosphonato-alpha-D-glucopyranose <-> 6-O-phosphonato-beta-D-fructofuranose  (cytosol)
   Genes: BCPNCO_13750

Genes: BCPNCO_00925, BCPNCO_13750, BCPNCO_02660